One subsystem of KBase model GCF_000010665.1, a genome-scale metabolic model of Solidesulfovibrio magneticus RS-1: 46 reactions and 34 genes.
The model file names no subsystems; reactions are grouped by the subsystem or pathway that their identifiers have in BiGG, VMH, KEGG or MetaCyc, so a group may be only a fragment of its pathway.

1. Lead (Pb+2) ABC transporter
   H2O [cytosol] + ATP [cytosol] + Pb [cytosol] => ADP [cytosol] + Phosphate [cytosol] + H+ [cytosol] + Pb [extracellular space]
   Genes: DMR_RS13840 and DMR_RS05850 and DMR_RS15780 and DMR_RS13610

2. oligopeptide-transporting ATPase, EC 3.6.3.23, 3.A.1.5.-
   H2O [cytosol] + ATP [cytosol] + L-alanylglycine [extracellular space] => ADP [cytosol] + Phosphate [cytosol] + H+ [cytosol] + L-alanylglycine [cytosol]
   Genes: DMR_RS21205 or DMR_RS21200 or DMR_RS17035

3. Dipeptide transport via ABC system (ala-thr), EC 3.A.1.5.-
   H2O [cytosol] + ATP [cytosol] + ala-L-Thr-L [extracellular space] => ADP [cytosol] + Phosphate [cytosol] + H+ [cytosol] + ala-L-Thr-L [cytosol]
   Genes: DMR_RS21205 or DMR_RS21200 or DMR_RS17035

4. phosphate ABC transporter permease protein
   PPi [cytosol] + H+ [cytosol] => PPi [extracellular space] + H+ [extracellular space]
   Genes: DMR_RS04195 or DMR_RS08520

5. Dipeptide transport via ABC system (ala-glu), EC 3.A.1.5.-
   H2O [cytosol] + ATP [cytosol] + ala-L-glu-L [extracellular space] => ADP [cytosol] + Phosphate [cytosol] + H+ [cytosol] + ala-L-glu-L [cytosol]
   Genes: DMR_RS21205 or DMR_RS21200 or DMR_RS17035

6. salicin transport via PEP:Pyr PTS
   Phosphoenolpyruvate [cytosol] + Salicin [extracellular space] <=> Pyruvate [cytosol] + Salicin-6P [cytosol]
   Genes: DMR_RS03610

7. glycerol-3-phosphate transport in via proton symport
   H+ [extracellular space] + Glycerol-3-phosphate [extracellular space] <=> H+ [cytosol] + Glycerol-3-phosphate [cytosol]
   Genes: DMR_RS07120

8. Branched chain amino acid:H+ symporter (Leucine)
   H+ [extracellular space] + L-Leucine [extracellular space] <=> H+ [cytosol] + L-Leucine [cytosol]
   Genes: DMR_RS19850

9. oligopeptide-transporting ATPase, EC 3.6.3.23, 3.A.1.5.-
   H2O [cytosol] + ATP [cytosol] + Cys-Gly [extracellular space] => ADP [cytosol] + Phosphate [cytosol] + H+ [cytosol] + Cys-Gly [cytosol]
   Genes: DMR_RS21205 or DMR_RS21200 or DMR_RS17035

10. Ammonia transport via diffusion
   NH3 [extracellular space] <=> NH3 [cytosol]
   Genes: DMR_RS07570 and DMR_RS16500

11. oligopeptide-transporting ATPase, EC 3.6.3.23, 3.A.1.5.-
   H2O [cytosol] + ATP [cytosol] + Gly-Met [extracellular space] => ADP [cytosol] + Phosphate [cytosol] + H+ [cytosol] + Gly-Met [cytosol]
   Genes: DMR_RS21205 or DMR_RS21200 or DMR_RS17035

12. cytochrome oxidase bo3 (ubiquinol-8: 2.5 protons)
   0.5 O2 [cytosol] + 2.5 H+ [cytosol] + Ubiquinol-8 [cytosol] => H2O [cytosol] + 2.5 H+ [extracellular space] + Ubiquinone-8 [cytosol]
   Genes: DMR_RS06880 or DMR_RS06890 or DMR_RS06895 or DMR_RS06885 or (DMR_RS13595 and DMR_RS13600 and DMR_RS03315 and DMR_RS03320)

13. oligopeptide-transporting ATPase, EC 3.6.3.23, 3.A.1.5.-
   H2O [cytosol] + ATP [cytosol] + ala-L-asp-L [extracellular space] => ADP [cytosol] + Phosphate [cytosol] + H+ [cytosol] + ala-L-asp-L [cytosol]
   Genes: DMR_RS21205 or DMR_RS21200 or DMR_RS17035

14. Branched chain amino acid:H+ symporter (Isoleucine)
   H+ [extracellular space] + L-Isoleucine [extracellular space] <=> H+ [cytosol] + L-Isoleucine [cytosol]
   Genes: DMR_RS19850

15. Gly-Phe ABC transporters, EC 3.A.1.5.-
   H2O [cytosol] + ATP [cytosol] + Gly-Phe [extracellular space] => ADP [cytosol] + Phosphate [cytosol] + H+ [cytosol] + Gly-Phe [cytosol]
   Genes: DMR_RS21205 or DMR_RS21200 or DMR_RS17035

16. Gly-Cys ABC transporters, EC 3.A.1.5.-
   H2O [cytosol] + ATP [cytosol] + Gly-Cys [extracellular space] => ADP [cytosol] + Phosphate [cytosol] + H+ [cytosol] + Gly-Cys [cytosol]
   Genes: DMR_RS21205 or DMR_RS21200 or DMR_RS17035

17. oligopeptide-transporting ATPase, EC 3.6.3.23, 3.A.1.5.-
   H2O [cytosol] + ATP [cytosol] + Gly-Gln [extracellular space] => ADP [cytosol] + Phosphate [cytosol] + H+ [cytosol] + Gly-Gln [cytosol]
   Genes: DMR_RS21205 or DMR_RS21200 or DMR_RS17035

18. ATP phosphohydrolase (vitamin B12-importing), EC 3.6.3.33
   H2O [cytosol] + ATP [cytosol] + Vitamin B12r [extracellular space] => ADP [cytosol] + Phosphate [cytosol] + H+ [cytosol] + Vitamin B12r [cytosol]
   Genes: DMR_RS07170 and DMR_RS07160

19. Arsenate transporter
   Arsenate [cytosol] => Arsenate [extracellular space]
   Genes: DMR_RS19965 and DMR_RS10060

20. Inorganic phosphate transporter, EC 2.A.20.-.-
   Phosphate [cytosol] + H+ [cytosol] => Phosphate [extracellular space] + H+ [extracellular space]
   Genes: DMR_RS04195 or DMR_RS08520

21. Gly-Try ABC transporters, EC 3.A.1.5.-
   H2O [cytosol] + ATP [cytosol] + Gly-Tyr [extracellular space] => ADP [cytosol] + Phosphate [cytosol] + H+ [cytosol] + Gly-Tyr [cytosol]
   Genes: DMR_RS21205 or DMR_RS21200 or DMR_RS17035

22. Proton sodium antiport
   H+ [cytosol] + Na+ [extracellular space] <=> H+ [extracellular space] + Na+ [cytosol]
   Genes: DMR_RS12735

23. cobalt transport in/out via permease (no H+)
   Co2+ [cytosol] <=> Co2+ [extracellular space]
   Genes: DMR_RS18425

24. chlorideion transport out via diffusion
   Cl- [cytosol] <=> Cl- [extracellular space]
   Genes: DMR_RS02910

25. oligopeptide-transporting ATPase, EC 3.6.3.23, 3.A.1.5.-
   H2O [cytosol] + ATP [cytosol] + Ala-Leu [extracellular space] => ADP [cytosol] + Phosphate [cytosol] + H+ [cytosol] + Ala-Leu [cytosol]
   Genes: DMR_RS21205 or DMR_RS21200 or DMR_RS17035

26. oligopeptide-transporting ATPase, EC 3.6.3.23
   H2O [cytosol] + ATP [cytosol] + gly-asp-L [extracellular space] => ADP [cytosol] + Phosphate [cytosol] + H+ [cytosol] + gly-asp-L [cytosol]
   Genes: DMR_RS21205 or DMR_RS21200 or DMR_RS17035

27. nitrate transport in via proton symport
   H+ [extracellular space] + Nitrate [extracellular space] <=> H+ [cytosol] + Nitrate [cytosol]
   Genes: DMR_RS18935

28. Dipeptide transport via ABC system (gly-pro-L), EC 3.A.1.5.-
   H2O [cytosol] + ATP [cytosol] + gly-pro-L [extracellular space] => ADP [cytosol] + Phosphate [cytosol] + H+ [cytosol] + gly-pro-L [cytosol]
   Genes: DMR_RS21205 or DMR_RS21200 or DMR_RS17035

29. sulfate transport in via proton symport, EC 2.A.53.-.-
   Sulfate [extracellular space] + H+ [extracellular space] <=> Sulfate [cytosol] + H+ [cytosol]
   Genes: DMR_RS09510 and DMR_RS20245

30. Gly-Leu ABC transporters, EC 3.A.1.5.-
   H2O [cytosol] + ATP [cytosol] + Gly-Leu [extracellular space] => ADP [cytosol] + Phosphate [cytosol] + H+ [cytosol] + Gly-Leu [cytosol]
   Genes: DMR_RS21205 or DMR_RS21200 or DMR_RS17035

31. O2 transport via diffusion
   O2 [extracellular space] <=> O2 [cytosol]

32. Vitamin ABC transport
   H2O [cytosol] + ATP [cytosol] + Vitamin B12 [extracellular space] => ADP [cytosol] + Phosphate [cytosol] + H+ [cytosol] + Vitamin B12 [cytosol]
   Genes: DMR_RS07170 and DMR_RS07160

33. Dipeptide transport via ABC system (gly-glu)
   H2O [cytosol] + ATP [cytosol] + gly-glu-L [extracellular space] => ADP [cytosol] + Phosphate [cytosol] + H+ [cytosol] + gly-glu-L [cytosol]
   Genes: DMR_RS21205 or DMR_RS21200 or DMR_RS17035

34. L-valine transport in via proton symport
   H+ [extracellular space] + L-Valine [extracellular space] <=> H+ [cytosol] + L-Valine [cytosol]
   Genes: DMR_RS19850

35. oligopeptide-transporting ATPase, EC 3.6.3.23, 3.A.1.5.-
   H2O [cytosol] + ATP [cytosol] + Ala-Gln [extracellular space] => ADP [cytosol] + Phosphate [cytosol] + H+ [cytosol] + Ala-Gln [cytosol]
   Genes: DMR_RS21205 or DMR_RS21200 or DMR_RS17035

36. Uracil permease, EC 2.A.40.-.-
   H+ [extracellular space] + Uracil [extracellular space] <=> H+ [cytosol] + Uracil [cytosol]
   Genes: DMR_RS04070

37. Dipeptide transport via ABC system (met-ala), EC 3.A.1.5.-
   H2O [cytosol] + ATP [cytosol] + met-L-ala-L [extracellular space] => ADP [cytosol] + Phosphate [cytosol] + H+ [cytosol] + met-L-ala-L [cytosol]
   Genes: DMR_RS21205 or DMR_RS21200 or DMR_RS17035

38. Dipeptide transport via ABC system (gly-asn), EC 3.A.1.5.-
   H2O [cytosol] + ATP [cytosol] + gly-asn-L [extracellular space] => ADP [cytosol] + Phosphate [cytosol] + H+ [cytosol] + gly-asn-L [cytosol]
   Genes: DMR_RS21205 or DMR_RS21200 or DMR_RS17035

39. oligopeptide-transporting ATPase, EC 3.6.3.23, 3.A.1.5.-
   H2O [cytosol] + ATP [cytosol] + Ala-His [extracellular space] => ADP [cytosol] + Phosphate [cytosol] + H+ [cytosol] + Ala-His [cytosol]
   Genes: DMR_RS21205 or DMR_RS21200 or DMR_RS17035

40. CO2 transporter via diffusion
   CO2 [extracellular space] <=> CO2 [cytosol]

41. Copper transport via ABC system
   H2O [cytosol] + ATP [cytosol] + Cu2+ [extracellular space] => ADP [cytosol] + Phosphate [cytosol] + Cu2+ [cytosol] + H+ [cytosol]
   Genes: DMR_RS13840 and DMR_RS05850 and DMR_RS15780 and DMR_RS13610

42. Copper-transporting ATPase, EC 3.6.3.-, 3.6.3.4, 3.A.3.-.-
   H2O [cytosol] + ATP [cytosol] + Cu2+ [cytosol] => ADP [cytosol] + Phosphate [cytosol] + Cu2+ [extracellular space] + H+ [cytosol]
   Genes: DMR_RS13840 and DMR_RS05850 and DMR_RS15780 and DMR_RS13610

43. Mg2+-importing ATPase, EC 3.6.3.2, 7.2.2.m
   H2O [cytosol] + ATP [cytosol] + Mg [extracellular space] => ADP [cytosol] + Phosphate [cytosol] + H+ [cytosol] + Mg [cytosol]

44. magnesium transport in/out via permease (no H+), EC 1.A.35.-.-
   Mg [cytosol] <=> Mg [extracellular space]
   Genes: DMR_RS18425

45. EX_pro_L_e
   L-Proline [cytosol] <=> L-Proline [extracellular space]
   Genes: DMR_RS19185

46. L-proline transport in via proton symport
   H+ [extracellular space] + L-Proline [extracellular space] <=> H+ [cytosol] + L-Proline [cytosol]
   Genes: DMR_RS19185

Genes: DMR_RS13840, DMR_RS05850, DMR_RS15780, DMR_RS13610, DMR_RS21205, DMR_RS21200, DMR_RS17035, DMR_RS04195, DMR_RS08520, DMR_RS03610, DMR_RS07120, DMR_RS19850, DMR_RS07570, DMR_RS16500, DMR_RS06880, DMR_RS06890, DMR_RS06895, DMR_RS06885, DMR_RS13595, DMR_RS13600, DMR_RS03315, DMR_RS03320, DMR_RS07170, DMR_RS07160, DMR_RS19965, DMR_RS10060, DMR_RS19185, DMR_RS12735, DMR_RS18425, DMR_RS02910, DMR_RS18935, DMR_RS09510, DMR_RS20245, DMR_RS04070

Subsystem: Transport